871324.0 (lanl/friendlyNets): Phenylalanine, tyrosine and tryptophan biosynthesis
Organism: Bacteroides stercorirosoris
18 reactions and 14 genes.
The model file names no subsystems; reactions are grouped by the subsystem or pathway that their identifiers have in BiGG, VMH, KEGG or MetaCyc, so a group may be only a fragment of its pathway.

- Shikimate + ATP → 3-phosphoshikimate + ADP + H+ in the cytosol. ATP:shikimate 3-phosphotransferase (EC 2.7.1.71), encoded by WP_025833371.1.
- Phosphoenolpyruvate + 3-phosphoshikimate ⇌ Phosphate + 5-O--1-Carboxyvinyl-3-phosphoshikimate in the cytosol. Phosphoenolpyruvate:3-phosphoshikimate 5-O-(1-carboxyvinyl)-transferase (EC 2.5.1.19), encoded by WP_117988303.1.
- 5-O--1-Carboxyvinyl-3-phosphoshikimate → Phosphate + Chorismate in the cytosol. 5-O-(1-Carboxyvinyl)-3-phosphoshikimate phosphate-lyase (chorismate-forming) (EC 4.2.3.5), encoded by WP_025831780.1.
- Chorismate + L-Glutamine → Anthranilate + Pyruvate + L-Glutamate + H+ in the cytosol. Chorismate pyruvate-lyase (amino-accepting) (EC 4.1.3.27), encoded by WP_073313809.1.
- Anthranilate + PRPP → PPi + H+ + N-5-phosphoribosyl-anthranilate in the cytosol. N-(5-Phospho-D-ribosyl)anthranilate:pyrophosphate phosphoribosyl-transferase (EC 2.4.2.18), encoded by WP_073313811.1.
- N-5-phosphoribosyl-anthranilate ⇌ 1-(2-carboxyphenylamino)-1-deoxyribulose 5-phosphate in the cytosol. N-(5-Phospho-beta-D-ribosyl)anthranilate ketol-isomerase (EC 5.3.1.24), encoded by WP_025833272.1.
- H+ + 1-(2-carboxyphenylamino)-1-deoxyribulose 5-phosphate → H2O + CO2 + Indoleglycerol phosphate in the cytosol. 1-(2-Carboxyphenylamino)-1-deoxy-D-ribulose-5-phosphate carboxy-lyase(cyclizing) (EC 4.1.1.48), encoded by WP_117987111.1.
- Indoleglycerol phosphate ⇌ Glyceraldehyde3-phosphate + indol in the cytosol. (1S,2R)-1-C-(indol-3-yl)glycerol 3-phosphate D-glyceraldehyde-3-phosphate-lyase (EC 4.1.2.8, 4.2.1.20), encoded by WP_117987110.1.
- L-Serine + indol → L-Tryptophan + H2O in the cytosol. L-serine hydro-lyase (adding indole; L-tryptophan-forming) (EC 4.2.1.122, 4.2.1.20), encoded by WP_117987110.1.
- Chorismate → Prephenate in the cytosol. Chorismate pyruvatemutase (EC 5.4.99.5), encoded by WP_025833726.1.
- Prephenate + NAD → p-hydroxyphenylpyruvate + NADH + CO2 in the cytosol. Prephenate:NAD+ oxidoreductase(decarboxylating) (EC 1.3.1.12), encoded by WP_117988303.1 or WP_007218812.1.
- NADP + Prephenate → NADPH + CO2 + p-hydroxyphenylpyruvate in the cytosol. Prephenate:NADP+ oxidoreductase(decarboxylating) (EC 1.3.1.13), encoded by WP_007218812.1.
- H+ + Prephenate → Phenylpyruvate + H2O + CO2 in the cytosol. prephenate hydro-lyase (decarboxylating; phenylpyruvate-forming) (EC 4.2.1.51, 4.2.1.91), encoded by WP_025833726.1.
- NH3 + Chorismate → H2O + Pyruvate + H+ + Anthranilate in the cytosol. chorismate pyruvate-lyase (amino-accepting; anthranilate-forming) (EC 4.1.3.27), encoded by WP_073313809.1.
- NADP + Shikimate ⇌ 3-Dehydroshikimate + NADPH + H+ in the cytosol. Shikimate:NADP+ 3-oxidoreductase (EC 1.1.1.25, 1.1.1.282), encoded by WP_117986921.1.
- H2O + Phosphoenolpyruvate + D-Erythrose4-phosphate → Phosphate + DAHP in the cytosol. Phosphoenolpyruvate:D-erythrose-4-phosphate C-(1-carboxyvinyl)transferase (phosphate hydrolysing, 2-carboxy-2-oxoethyl-forming) (EC 2.5.1.54, 4.1.2.15), encoded by WP_025833726.1 or WP_259321759.1.
- DAHP → 5-Dehydroquinate + Phosphate in the cytosol. 2-Dehydro-3-deoxy-D-arabino-heptonate 7-phosphate phosphate-lyase (cyclyzing) (EC 4.2.3.4), encoded by WP_117986803.1.
- 5-Dehydroquinate → H2O + 3-Dehydroshikimate in the cytosol. 3-Dehydroquinate hydro-lyase (EC 4.2.1.10), encoded by WP_025831039.1.

Genes: WP_117987110.1, WP_025833371.1, WP_117988303.1, WP_007218812.1, WP_117986803.1, WP_073313809.1, WP_025833726.1, WP_117986921.1, WP_025831780.1, WP_025833272.1, WP_073313811.1, WP_025831039.1, WP_259321759.1, WP_117987111.1